NT5013 (franciscozorrilla/melanie_screen_GEMs): Aromatic Compounds Degradation, Nicotinic acid pathway
Organism: an organism or community that the file does not name
6 reactions and 1 gene.
The model file names no subsystems; reactions are grouped by the subsystem or pathway that their identifiers have in BiGG, VMH, KEGG or MetaCyc, so a group may be only a fragment of its pathway.

1. Nicotinic acid 6 Hydroxylase
   Nicotinate + 0.5 O2 -> 6-Hydroxynicotinate  (cytosol)

2. 6 hydroxynicotinic acid monooxygenase, EC 1.14.13.114
   2 H+ + NADH + O2 + 6-Hydroxynicotinate -> CO2 + H2O + NAD+ + 2,5-Dihydroxypyridine  (cytosol)

3. 2 5 dihydroxypyridine dioxygenase, EC 1.13.11.9
   O2 + 2,5-Dihydroxypyridine -> H+ + N-Formyl maleamic acid  (cytosol)

4. N Formyl maleate deformylase, EC 3.5.1.106
   H2O + N-Formyl maleamic acid -> Formate + H+ + Maleamate  (cytosol)

5. Pyrazinamidase, EC 3.5.1.107
   H2O + Maleamate -> Ammonium + Maleate  (cytosol)
   Genes: NZ_CABKNR010000016_1_20

6. Maleate cis trans isomerase, EC 5.2.1.1
   Maleate <-> Fumarate  (cytosol)